# Microbial metabolism in diverse environments - Dokdonella aquatica MW10
KEGG pathway daqt01120
Organism: Dokdonella aquatica MW10 (Prokaryotes > Bacteria > other Gammaproteobacteria > Lysobacterales)
The steps and any description are KEGG's general ones. This genome's genes are matched to them by orthology.
Only part of this genome's gene assignments is listed here.
Class: Pathway map

[Reactions]
* Acetyl-CoA <=> Malonyl-CoA. ATP + Acetyl-CoA + HCO3- <=> ADP + Orthophosphate + Malonyl-CoA (R00742, EC 6.4.1.2). Catalysed by acetyl-CoA carboxylase, biotin carboxylase subunit: accC (ACQQ2N_02515).
* Succinate <=> Succinyl-CoA. ATP + Succinate + CoA <=> ADP + Orthophosphate + Succinyl-CoA (R00405, EC 6.2.1.5). Catalysed by succinyl-CoA synthetase alpha subunit: sucD (ACQQ2N_13960); succinyl-CoA synthetase beta subunit: sucC (ACQQ2N_13955).
* Isocitrate <=> cis-Aconitate. Isocitrate <=> cis-Aconitate + H2O (R01900, EC 4.2.1.3). Catalysed by aconitate hydratase 2 / 2-methylisocitrate dehydratase: acnB (ACQQ2N_18150).
* cis-Aconitate <=> Citrate. Citrate <=> cis-Aconitate + H2O (R01325, EC 4.2.1.3). Catalysed by aconitate hydratase 2 / 2-methylisocitrate dehydratase: acnB.
* L-2-Aminoadipate 6-semialdehyde <=> L-2-Aminoadipate (R13037). Catalysed by L-aminoadipate-semialdehyde dehydrogenase: amaB (ACQQ2N_10480).
* Sulfate <=> Adenylyl sulfate. ATP + Sulfate <=> Diphosphate + Adenylyl sulfate (R00529, EC 2.7.7.4). Catalysed by sulfate adenylyltransferase subunit 2: cysD (ACQQ2N_17660).
* Methanol <=> Formaldehyde. Methanol + 2 Ferricytochrome cL <=> Formaldehyde + 2 Ferrocytochrome cL + 2 H+ (R01146, EC 1.1.2.7). Catalysed by methanol dehydrogenase (cytochrome c) subunit 1: ACQQ2N_03890.
* (Z)-But-2-ene-1,2,3-tricarboxylate <=> (2S,3R)-3-Hydroxybutane-1,2,3-tricarboxylate. (2S,3R)-3-Hydroxybutane-1,2,3-tricarboxylate <=> (Z)-But-2-ene-1,2,3-tricarboxylate + H2O (R04425, EC 4.2.1.99). Catalysed by aconitate hydratase 2 / 2-methylisocitrate dehydratase: acnB.
* Acetaldehyde <=> Acetate. Acetaldehyde + NADP+ + H2O <=> Acetate + NADPH + H+ (R00711, EC 1.2.1.-). Catalysed by aldehyde dehydrogenase: adh (ACQQ2N_11075).
* Glycolaldehyde <=> Glycolate. Glycolaldehyde + NAD+ + H2O <=> Glycolate + NADH + H+ (R01333, EC 1.2.1.21). Catalysed by lactaldehyde dehydrogenase / glycolaldehyde dehydrogenase: aldA (ACQQ2N_21405).
* Glycolate <=> Glyoxylate. Glycolate + Oxygen <=> Glyoxylate + Hydrogen peroxide (R00475, EC 1.1.3.15). Catalysed by glycolate dehydrogenase FAD-linked subunit: glcD (ACQQ2N_17125).
* Glycolate <=> Glyoxylate. Glycolate + Acceptor <=> Glyoxylate + Reduced acceptor (R00476, EC 1.1.99.14). Catalysed by glycolate dehydrogenase FAD-linked subunit: glcD.
* Pyruvate <=> Phosphoenolpyruvate. ATP + Pyruvate <=> ADP + Phosphoenolpyruvate (R00200, EC 2.7.1.40). Catalysed by pyruvate kinase: pyk (ACQQ2N_19745).
* Pyruvate <=> Acetyl-CoA. Pyruvate + CoA + NAD+ <=> Acetyl-CoA + CO2 + NADH + H+ (R00209, EC 1.2.1.104). Catalysed by dihydrolipoyl dehydrogenase: lpdA (ACQQ2N_20975).
* 2-Oxoglutarate <=> Succinyl-CoA. 2-Oxoglutarate + CoA + NAD+ <=> Succinyl-CoA + CO2 + NADH + H+ (R08549, EC 1.2.1.105). Catalysed by dihydrolipoyl dehydrogenase: lpdA.
* L-Glutamate <=> L-Glutamyl-tRNA(Glu). tRNA(Glu) + L-Glutamate + ATP <=> L-Glutamyl-tRNA(Glu) + Diphosphate + AMP (R05578, EC 6.1.1.17). Catalysed by glutamyl-tRNA synthetase: gltX (ACQQ2N_16280).
* L-Glutamyl-tRNA(Glu) <=> (S)-4-Amino-5-oxopentanoate. L-Glutamyl-tRNA(Glu) + NADPH + H+ <=> (S)-4-Amino-5-oxopentanoate + tRNA(Glu) + NADP+ (R04109, EC 1.2.1.70). Catalysed by glutamyl-tRNA reductase: hemA (ACQQ2N_11255).
* Isocitrate <=> Glyoxylate. Isocitrate <=> Succinate + Glyoxylate (R00479, EC 4.1.3.1). Catalysed by isocitrate/methylisocitrate lyase: aceA (ACQQ2N_05680).
* 4-Maleylacetoacetate <=> 4-Fumarylacetoacetate (R03181, EC 5.2.1.2). Catalysed by maleylacetoacetate isomerase: maiA (ACQQ2N_10015).
* (S)-Lactaldehyde <=> (S)-Lactate. (S)-Lactaldehyde + NAD+ + H2O <=> (S)-Lactate + NADH + H+ (R01446, EC 1.2.1.22). Catalysed by lactaldehyde dehydrogenase / glycolaldehyde dehydrogenase: aldA.
* 2,3,4,5-Tetrahydrodipicolinate <=> N-Succinyl-2-L-amino-6-oxoheptanedioate. Succinyl-CoA + 2,3,4,5-Tetrahydrodipicolinate + H2O <=> CoA + N-Succinyl-2-L-amino-6-oxoheptanedioate (R04365, EC 2.3.1.117). Catalysed by 2,3,4,5-tetrahydropyridine-2,6-dicarboxylate N-succinyltransferase: dapD (ACQQ2N_00660).
* 2-Chloroethanol <=> Chloroacetaldehyde. 2-Chloroethanol + 2 Ferricytochrome cL <=> Chloroacetaldehyde + 2 Ferrocytochrome cL + 2 H+ (R09128, EC 1.1.2.7). Catalysed by methanol dehydrogenase (cytochrome c) subunit 1: ACQQ2N_03890.
* Ethanol <=> Acetaldehyde. Ethanol + 2 Ferricytochrome cL <=> Acetaldehyde + 2 Ferrocytochrome cL + 2 H+ (R09127, EC 1.1.2.7). Catalysed by methanol dehydrogenase (cytochrome c) subunit 1: ACQQ2N_03890.

[Other genes on the map]
* prpB (ACQQ2N_19835): methylisocitrate lyase [K03417; EC 4.1.3.30]
